Sphingolipid metabolism in Cutibacterium acnes PRP 38
Subsystem of AGORA2 Cutibacterium acnes PRP 38, a genome-scale metabolic model of Cutibacterium acnes PRP 38, version 2.01. It holds 6 reactions and 3 genes.

1. Phosphatidate Phosphatase (HMR_0767), EC 3.1.3.4
   ceramide 1-phosphate(2-) + H2O -> N-acylsphingosine + phosphate  (cytosol)
   Genes: WP_032496928.1

2. Phosphatidate Phosphatase (HMR_0775), EC 3.1.3.4
   H2O + sphingosine 1-phosphate(1-) -> phosphate + sphingosine(1+)  (cytosol)
   Genes: WP_032496928.1

3. Sphingomyelin Phosphodiesterase (HMR_0795), EC 3.1.4.12
   H2O + sphingomyelin betaine -> choline phosphate(1-) + N-acylsphingosine + H+  (cytosol)
   Genes: TICEST70_RS09760

4. S-Adenosyl-L-Methionine:Phosphodimethylethanolamine N-Methyltransferase (r0789), EC 2.1.1.103
   Phosphodimethylethanolamine + S-Adenosyl-L-methionine <-> S-Adenosyl-L-homocysteine + choline phosphate(1-)  (cytosol)
   Genes: WP_002523090.1

5. S-Adenosyl-L-Methionine:Methylethanolamine Phosphate N-Methyltransferase (r0788), EC 2.1.1.103
   N-methylethanolaminium phosphate(1-) + S-Adenosyl-L-methionine <-> Phosphodimethylethanolamine + S-Adenosyl-L-homocysteine + 2 H+  (cytosol)
   Genes: WP_002523090.1

6. 3-Sn-Phosphatidate Phosphohydrolase Sphingolipid Metabolism (r0787), EC 3.1.3.4
   H2O + (2S,3R)-2-azaniumyl-3-hydroxyoctadecyl phosphate -> phosphate + sphinganine(1+)  (cytosol)
   Genes: WP_032496928.1